One subsystem of Bacteroides_carvme_arul (Aruldoss-Immanuel/Community_model), a genome-scale metabolic model of an organism or community that the file does not name: 7 reactions and 1 gene.
The model file names no subsystems; reactions are grouped by the subsystem or pathway that their identifiers have in BiGG, VMH, KEGG or MetaCyc, so a group may be only a fragment of its pathway.

reaction | equation | compartment | EC | gene rule | PMID
Levulinate CoA ligase | 4 Oxopentanoate + ATP + CoA -> 4 Oxopentanoyl CoA + AMP + Diphosphate | cytosol | - | - | -
4 Oxopentanoyl CoA 4 dehydrogenase (NAD) | 4 Oxopentanoyl CoA + H+ + NADH -> 4 Hydroxypentanoyl CoA + NAD+ | cytosol | - | QMW88423_1 | -
4 Hydroxypentanoyl CoA kinase | 4 Hydroxypentanoyl CoA + ATP -> 4 Phosphooxypentanoyl CoA + ADP + H+ | cytosol | - | - | -
4 (Phosphooxy pentanoyl CoA mutase | 4 Phosphooxypentanoyl CoA -> 3 Pentenoyl CoA + Phosphate | cytosol | - | - | -
4 (Phosphooxy pentanoyl CoA mutase | 3 Pentenoyl CoA <-> 2 Pentenoyl CoA | cytosol | - | - | -
4 (Phosphooxy pentanoyl CoA mutase | 2 Pentenoyl CoA + H2O -> 3-Hydroxypentoyl-CoA | cytosol | - | - | -
4 Oxopentanoyl CoA 4 dehydrogenase (NADP) | 4 Oxopentanoyl CoA + H+ + NADPH -> 4 Hydroxypentanoyl CoA + NADP+ | cytosol | - | QMW88423_1 | -

Subsystem: Alternate Carbon, Levulinate Metabolism